Biotin metabolism in Saccharomyces cerevisiae S288C
Subsystem of ecYeastGEM_Osm (SysBioChalmers/workshops), a genome-scale metabolic model of Saccharomyces cerevisiae S288C. It holds 14 reactions and 8 genes.

reaction | equation | compartment | EC | gene rule | PMID
r_0109No1: acetyl-CoA carboxylase, reaction (No1) | acetyl-CoA + ATP + bicarbonate + 0.00022584 prot_P48445 + 8.5022e-06 prot_Q00955 → ADP + H+ + malonyl-CoA + phosphate | cytoplasm | - | BPL1 and ACC1 | -
r_2142No1: B-ketoacyl-ACP synthase (acetoacetyl-ACP) (No1) | acetyl-ACP [mitochondrion] + carboxyacetyl-ACP [mitochondrion] + H+ [mitochondrion] + 5.0413e-07 prot_P32463 [cytoplasm] + 5.0413e-07 prot_P39525 [cytoplasm] → CO2 [mitochondrion] + ACP1 [mitochondrion] + acetoacetyl-ACP [mitochondrion] | several | - | CEM1 and ACP1 | -
r_2145No1: 3-oxoacyl-ACP reductase (3-hydroxybutanoyl-ACP) (No1) | H+ [mitochondrion] + NADPH [mitochondrion] + acetoacetyl-ACP [mitochondrion] + 2.3641e-06 prot_P35731 [cytoplasm] → NADP(+) [mitochondrion] + 3-hydroxybutanoyl-ACP [mitochondrion] | several | - | OAR1 | -
r_2143No1: B-ketoacyl-ACP synthase (3-oxo-hexanoyl-ACP) (No1) | carboxyacetyl-ACP [mitochondrion] + H+ [mitochondrion] + butanoyl-ACP [mitochondrion] + 5.0413e-07 prot_P32463 [cytoplasm] + 5.0413e-07 prot_P39525 [cytoplasm] → CO2 [mitochondrion] + ACP1 [mitochondrion] + 3-oxo-hexanoyl-ACP [mitochondrion] | several | - | CEM1 and ACP1 | -
r_2146No1: 3-oxoacyl-ACP reductase (3-hydroxyhexanoyl-ACP) (No1) | H+ [mitochondrion] + NADPH [mitochondrion] + 3-oxo-hexanoyl-ACP [mitochondrion] + 2.3641e-06 prot_P35731 [cytoplasm] → NADP(+) [mitochondrion] + 3-hydroxyhexanoyl-ACP [mitochondrion] | several | - | OAR1 | -
r_2144No1: B-ketoacyl-ACP synthase (3-oxo-octanoyl-ACP) (No1) | carboxyacetyl-ACP [mitochondrion] + H+ [mitochondrion] + hexanoyl-ACP [mitochondrion] + 5.0413e-07 prot_P32463 [cytoplasm] + 5.0413e-07 prot_P39525 [cytoplasm] → CO2 [mitochondrion] + ACP1 [mitochondrion] + 3-oxo-octanoyl-ACP [mitochondrion] | several | - | CEM1 and ACP1 | -
r_2147No1: 3-oxoacyl-ACP reductase (3-hydroxyoctanoyl-ACP) (No1) | H+ [mitochondrion] + NADPH [mitochondrion] + 3-oxo-octanoyl-ACP [mitochondrion] + 2.3641e-06 prot_P35731 [cytoplasm] → NADP(+) [mitochondrion] + 3-hydroxyoctanoyl-ACP [mitochondrion] | several | - | OAR1 | -
r_0146No1: adenosylmethionine-8-amino-7-oxononanoate transaminase (No1) | 8-amino-7-oxononanoate + S-adenosyl-L-methionine + 0.23148 prot_P50277 → 7,8-diaminononanoate + S-adenosyl-4-methylthio-2-oxobutanoate | cytoplasm | - | BIO3 | -
r_0335No1: dethiobiotin synthase (No1) | 7,8-diaminononanoate + ATP + CO2 + 0.19841 prot_P53630 → ADP + dethiobiotin + 3 H+ + phosphate | cytoplasm | - | BIO4 | -
r_0229No1: biotin synthase (No1) | dethiobiotin + polysulphur + 0.50505 prot_P32451 → biotin + 2 H+ | cytoplasm | - | BIO2 | -
r_0230No1: biotin-[acetyl-CoA-carboxylase] ligase (No1) | ATP + biotin + H+ + 6.1728e-10 prot_P48445 → biotinyl-5'-AMP + diphosphate | cytoplasm | - | BPL1 | -
r_0229_REVNo1: biotin synthase (reversible) (No1) | biotin + 2 H+ + 0.50505 prot_P32451 → dethiobiotin + polysulphur | cytoplasm | - | BIO2 | -
r_0335_REVNo1: dethiobiotin synthase (reversible) (No1) | ADP + dethiobiotin + 3 H+ + phosphate + 0.19841 prot_P53630 → 7,8-diaminononanoate + ATP + CO2 | cytoplasm | - | BIO4 | -
r_0146_REVNo1: adenosylmethionine-8-amino-7-oxononanoate transaminase (reversible) (No1) | 7,8-diaminononanoate + S-adenosyl-4-methylthio-2-oxobutanoate + 0.23148 prot_P50277 → 8-amino-7-oxononanoate + S-adenosyl-L-methionine | cytoplasm | - | BIO3 | -

Genes: BPL1, ACC1, BIO3, BIO2, BIO4, CEM1, ACP1, OAR1